AGORA2 Lactobacillus paracasei subsp paracasei Lpp17: Squalene and cholesterol synthesis
Organism: Lactobacillus paracasei subsp paracasei Lpp17
6 reactions and 10 genes.
Reactions are grouped by the subsystem they have in other AGORA2 strains.

1. Hydroxymethylglutaryl CoA reductase (ir) (HMGCOARxi), EC 1.1.1.88
   2 H+ + Hydroxymethylglutaryl-CoA + 2 NADH → CoA + (R)-mevalonate + 2 NAD+  (cytoplasm)
   Genes: LPP17_RS00160

2. Mevalonate Kinase (ATP) Cytosol (MEVK1c)
   ATP + (R)-mevalonate → (R)-5-phosphonatomevalonate(3-) + ADP + H+  (cytoplasm)
   Genes: WP_003565628.1 or LPP17_RS07000

3. Phosphomevalonate Kinase, Cytosol (PMEVKc)
   (R)-5-phosphonatomevalonate(3-) + ATP → (R)-5-Diphosphomevalonate + ADP  (cytoplasm)
   Genes: LPP17_RS0113915 or WP_003564536.1

4. Diphosphomevalonate Decarboxylase, Cytosol (DPMVDc)
   (R)-5-Diphosphomevalonate + ATP → ADP + CO2 + Isopentenyl diphosphate + phosphate  (cytoplasm)
   Genes: LPP17_RS06995 or WP_003565630.1

5. Isopentenyl-Diphosphate D-Isomerase (IPDDI), EC 5.3.3.2
   Isopentenyl diphosphate ⇌ Dimethylallyl diphosphate  (cytoplasm)
   Genes: LPP17_RS06990

6. Hydroxymethylglutaryl CoA synthase (HMGCOAS), EC 2.3.3.10
   CoA + H+ + Hydroxymethylglutaryl-CoA ⇌ Acetoacetyl-CoA + Acetyl-CoA + H2O  (cytoplasm)
   Genes: WP_003575996.1 or LPP17_RS00155